Methane metabolism in Ehrlichia chaffeensis str. Saint Vincent
Subsystem of 1249655.3 (emmamglass/Bacterial_Pathogens_GENRE_Database), a genome-scale metabolic model of Ehrlichia chaffeensis str. Saint Vincent. It holds 4 reactions and 4 genes.
The model file names no subsystems; reactions are grouped by the subsystem or pathway that their identifiers have in BiGG, VMH, KEGG or MetaCyc, so a group may be only a fragment of its pathway.
The model names genes by KEGG entries, such as ech:ECH_0097. These are probably homologs, not this organism's own genes.

- Glycerone-phosphate + Glyceraldehyde3-phosphate ⇌ D-fructose-1,6-bisphosphate in the cytosol. Fructose-Bisphosphate Aldolase, Putative (EC 4.1.2.13), encoded by ech:ECH_0097.
- H2O + D-fructose-1,6-bisphosphate ⇌ Phosphate + D-fructose-6-phosphate in the cytosol. Fructose-1,6-Bisphosphatase, Putative / D-Fructose-1,6-Bisphosphate 1-Phosphohydrolase, Putative / Fbpase, Putative (EC 3.1.3.11), encoded by ech:ECH_0356.
- NADP + Formate → NADPH + CO2 in the cytosol. Formate dehydrogenase (NADP+) (EC 1.17.1.10, 1.2.1.43), encoded by dao:Desac_2111.
- H4MPT + L-Serine ⇌ 5,10-Methylenetetrahydromethanopterin + H2O + Glycine in the cytosol. 5,10-methylenetetrahydromethanopterin:glycine hydroxymethyltransferase (EC 2.1.2.-, 2.1.2.1), encoded by ech:ECH_0311.

Genes: ech:ECH_0097, dao:Desac_2111, ech:ECH_0311, ech:ECH_0356